Folate biosynthesis in Enterococcus faecalis DENG1
Subsystem of 1287066.3 (emmamglass/PATHGENN), a genome-scale metabolic model of Enterococcus faecalis DENG1. It holds 11 reactions and 10 genes.
The model file names no subsystems; reactions are grouped by the subsystem or pathway that their identifiers have in BiGG, VMH, KEGG or MetaCyc, so a group may be only a fragment of its pathway.
Gene identifiers with a prefix, such as gha:NCTC10459_00851, appear to be sequence matches in KEGG and can belong to other species.

1. Gtp 8,9-Hydrolase, EC 3.5.4.16
   H2O + GTP => Formamidopyrimidine nucleoside triphosphate + H+  (cytosol)
   Genes: gha:NCTC10459_00851 or efa:EF3267

2. Formamidopyrimidine Nucleoside Triphosphate Amidohydrolase, EC 3.5.4.16
   H2O + Formamidopyrimidine nucleoside triphosphate <=> Formate + 2,5-Diaminopyrimidine nucleoside triphosphate + H+  (cytosol)
   Genes: gha:NCTC10459_00851 or efa:EF3267

3. 2,5-Diaminopyrimidine Nucleoside Triphosphate Mutase, EC 3.5.4.16
   2,5-Diaminopyrimidine nucleoside triphosphate <=> 2,5-Diamino-6-(5'-triphosphoryl-3',4'-trihydroxy-2'-oxopentyl)- amino-4-oxopyrimidine  (cytosol)
   Genes: gha:NCTC10459_00851 or efa:EF3267

4. 2-Amino-4-Hydroxy-6-(Erythro-1,2,3-Trihydroxypropyl) Dihydropteridine Triphosphate Hydrolase, EC 3.5.4.16
   2,5-Diamino-6-(5'-triphosphoryl-3',4'-trihydroxy-2'-oxopentyl)- amino-4-oxopyrimidine => 7,8-Dihydroneopterin 3'-triphosphate + H2O  (cytosol)
   Genes: gha:NCTC10459_00851 or efa:EF3267

5. 2-Amino-4-Hydroxy-6-(Erythro-1,2,3-Trihydroxypropyl) Dihydropteridine Triphosphate Phosphohydrolase (Alkaline Optimum), EC 3.1.3.1
   3 H2O + 7,8-Dihydroneopterin 3'-triphosphate => Dihydroneopterin + 3 Phosphate + 2 H+  (cytosol)
   Genes: efl:EF62_0059

6. Dihydroneopterin Aldolase, EC 4.1.2.25
   Dihydroneopterin <=> Glycolaldehyde + 6-hydroxymethyl dihydropterin  (cytosol)
   Genes: efa:EF3269

7. 2-amino-4-hydroxy-6-hydroxymethyldihydropteridine diphosphokinase, EC 2.7.6.3
   6-hydroxymethyl dihydropterin + ATP <=> 2-Amino-4-hydroxy-6-hydroxymethyl-7-8-dihydropteridinediphosphate + AMP + 2 H+  (cytosol)
   Genes: efa:EF3268

8. (2-amino-4-hydroxy-7,8-dihydropteridin-6-yl)methyl-diphosphate:4-aminobenzoate 2-amino-4-hydroxydihydropteridine-6-methenyltransferase, EC 2.5.1.15
   ABEE + 2-Amino-4-hydroxy-6-hydroxymethyl-7-8-dihydropteridinediphosphate => PPi + Dihydropteroate  (cytosol)
   Genes: efl:EF62_0318

9. 7,8-dihydrofolate synthetase, EC 6.3.2.12, 6.3.2.17
   Dihydropteroate + ATP + L-Glutamate => ADP + Phosphate + H+ + Dihydrofolate  (cytosol)
   Genes: efa:EF2928

10. 2-Amino-4-hydroxy-6-hydroxymethyl-7,8-dihydropteridine:4-, EC 2.5.1.15
   ABEE + 6-hydroxymethyl dihydropterin <=> H2O + Dihydropteroate  (cytosol)
   Genes: efl:EF62_0318

11. Molybdenum Cofactor Biosynthesis Protein 1, EC 4.1.99.18
   H2O + GTP => 8-amino-2,12,12-trihydroxy-4,4a,5a,6,9,10,11,11a,12,12a-decahydro-[1,3,2]dioxaphosphinino[4',5':5,6]pyrano[3,2-g]pteridine 2-oxide + PPi + H+  (cytosol)
   Genes: efn:DENG_01555 or mtuh:I917_06110 or blep:AL038_15905

Genes: gha:NCTC10459_00851, efa:EF3267, efl:EF62_0059, efa:EF3268, efa:EF2928, efl:EF62_0318, efn:DENG_01555, mtuh:I917_06110, blep:AL038_15905, efa:EF3269